# tRNA Charging (PW684531)

Organism: Porphyromonas gingivalis W83
Category: Metabolic
Propagated by homology from PW000799

## Summary
This pathway is a compilation of Escherichia coli tRNA charging reactions involving amino acids transported into the cell. The aminoacyl-tRNA synthetase is an enzyme that attaches the appropriate amino acid onto its tRNA by catalyzing the esterification of a specific cognate amino acid or its precursor to one of all its compatible cognate tRNAs to form an aminoacyl-tRNA, which plays an important role in RNA translation. 20 different Aminoacyl-tRNA synthetases can make 20 different types of aa-tRNA for each amino acid according to the genetic code. This process is called "charging" or "loading" the tRNA with amino acid. Ribosome can transfer the amino acid from tRNA to a growing peptide after the tRNA is charged.